One subsystem of . (ModelSEED/MicrobiomeNotebooks), a genome-scale metabolic model of Bilophila wadsworthia ATCC 49260: 21 reactions and 17 genes.
The model file names no subsystems; reactions are grouped by the subsystem or pathway that their identifiers have in BiGG, VMH, KEGG or MetaCyc, so a group may be only a fragment of its pathway.

reaction | equation | compartment | EC | gene rule | PMID
ATP:shikimate 3-phosphotransferase | ATP + Shikimate => ADP + H+ + 3-phosphoshikimate | cytosol | 2.7.1.71 | MLHPCA_01255 | -
Phosphoenolpyruvate:3-phosphoshikimate 5-O-(1-carboxyvinyl)-transferase | Phosphoenolpyruvate + 3-phosphoshikimate <=> Phosphate + 5-O--1-Carboxyvinyl-3-phosphoshikimate | cytosol | 2.5.1.19 | MLHPCA_01825 | -
5-O-(1-Carboxyvinyl)-3-phosphoshikimate phosphate-lyase (chorismate-forming) | 5-O--1-Carboxyvinyl-3-phosphoshikimate => Phosphate + Chorismate | cytosol | 4.2.3.5 | MLHPCA_14310 | -
Chorismate pyruvate-lyase (amino-accepting) | L-Glutamine + Chorismate => Pyruvate + L-Glutamate + H+ + Anthranilate | cytosol | 4.1.3.27 | MLHPCA_06800 and MLHPCA_06805 | -
N-(5-Phospho-D-ribosyl)anthranilate:pyrophosphate phosphoribosyl-transferase | Anthranilate + PRPP => PPi + H+ + N-5-phosphoribosyl-anthranilate | cytosol | 2.4.2.18 | MLHPCA_06805 | -
N-(5-Phospho-beta-D-ribosyl)anthranilate ketol-isomerase | N-5-phosphoribosyl-anthranilate <=> 1-(2-carboxyphenylamino)-1-deoxyribulose 5-phosphate | cytosol | 5.3.1.24 | MLHPCA_06815 | -
1-(2-Carboxyphenylamino)-1-deoxy-D-ribulose-5-phosphate carboxy-lyase(cyclizing) | H+ + 1-(2-carboxyphenylamino)-1-deoxyribulose 5-phosphate => H2O + CO2 + Indoleglycerol phosphate | cytosol | 4.1.1.48 | MLHPCA_06810 | -
(1S,2R)-1-C-(indol-3-yl)glycerol 3-phosphate D-glyceraldehyde-3-phosphate-lyase | Indoleglycerol phosphate <=> Glyceraldehyde3-phosphate + indol | cytosol | 4.1.2.8, 4.2.1.20 | MLHPCA_06820 and MLHPCA_06825 | -
L-serine hydro-lyase (adding indole; L-tryptophan-forming) | L-Serine + indol => H2O + L-Tryptophan | cytosol | 4.2.1.122, 4.2.1.20 | MLHPCA_06820 and MLHPCA_06825 | -
Chorismate pyruvatemutase | Chorismate => Prephenate | cytosol | 5.4.99.5 | MLHPCA_04000 or MLHPCA_02620 or MLHPCA_04000 | -
Prephenate:NAD+ oxidoreductase(decarboxylating) | NAD + Prephenate => NADH + CO2 + p-hydroxyphenylpyruvate | cytosol | 1.3.1.12 | MLHPCA_01820 or MLHPCA_01825 | -
Prephenate:NADP+ oxidoreductase(decarboxylating) | NADP + Prephenate => NADPH + CO2 + p-hydroxyphenylpyruvate | cytosol | 1.3.1.13 | MLHPCA_01820 | -
prephenate hydro-lyase (decarboxylating; phenylpyruvate-forming) | H+ + Prephenate => H2O + CO2 + Phenylpyruvate | cytosol | 4.2.1.51, 4.2.1.91 | MLHPCA_04000 or MLHPCA_02620 or MLHPCA_04000 | -
L-arogenate:2-oxoglutarate aminotransferase | Oxaloacetate + Pretyrosine <=> L-Aspartate + Prephenate | cytosol | 2.6.1.57, 2.6.1.78 | MLHPCA_07690 | -
chorismate pyruvate-lyase (amino-accepting; anthranilate-forming) | NH3 + Chorismate => H2O + Pyruvate + H+ + Anthranilate | cytosol | 4.1.3.27 | MLHPCA_06800 and MLHPCA_06805 | -
Shikimate:NADP+ 3-oxidoreductase | NADP + Shikimate <=> NADPH + H+ + 3-Dehydroshikimate | cytosol | 1.1.1.25, 1.1.1.282 | MLHPCA_17780 or MLHPCA_17780 | -
2-amino-3,7-dideoxy-D-threo-hept-6-ulosonate synthase | L-Aspartate4-semialdehyde + 6-deoxy-5-ketofructose 1-phosphate <=> Hydroxypyruvaldehyde phosphate + 2-Amino-3,7-dideoxy-D-threo-hept-6-ulosonic acid | cytosol | 2.2.1.-, 2.2.1.10, 4.1.2.- | MLHPCA_03990 | -
2-amino-3,7-dideoxy-D-threo-hept-6-ulosonate dehydrogenase (cyclyzing) | H2O + NAD + 2-Amino-3,7-dideoxy-D-threo-hept-6-ulosonic acid => NADH + NH3 + H+ + 5-Dehydroquinate | cytosol | 1.4.1.-, 1.4.1.24 | MLHPCA_03995 | -
3-Dehydroquinate hydro-lyase | 5-Dehydroquinate => H2O + 3-Dehydroshikimate | cytosol | 4.2.1.10 | MLHPCA_07670 | -
Phosphoenolpyruvate:D-erythrose-4-phosphate C-(1-carboxyvinyl)transferase (phosphate hydrolysing, 2-carboxy-2-oxoethyl-forming) | H2O + Phosphoenolpyruvate + D-Erythrose4-phosphate => Phosphate + DAHP | cytosol | 2.5.1.54, 4.1.2.15 | - | -
2-Dehydro-3-deoxy-D-arabino-heptonate 7-phosphate phosphate-lyase (cyclyzing) | DAHP => Phosphate + 5-Dehydroquinate | cytosol | 4.2.3.4 | - | -

Subsystem: Phenylalanine, tyrosine and tryptophan biosynthesis